Pathway: Carbon metabolism - Methanococcoides burtonii
KEGG pathway mbu01200
Organism: Methanococcoides burtonii (Prokaryotes > Archaea > Methanobacteriota > Methanococcoides)
Genes are placed on KEGG's reference pathway by orthology. The organism may not use every step.
Class: Pathway map

Carbon metabolism is the most basic aspect of life. This map presents an overall view of central carbon metabolism, where the number of carbons is shown for each compound denoted by a circle, excluding a cofactor (CoA, CoM, THF, or THMPT) that is replaced by an asterisk. The map contains carbon utilization pathways of glycolysis (map00010), pentose phosphate pathway (map00030), and citrate cycle (map00020), and six known carbon fixation pathways (map00710 and map00720) as well as some pathways of methane metabolism (map00680). The six carbon fixation pathways are: (1) reductive pentose phosphate cycle (Calvin cycle) in plants and cyanobacteria that perform oxygenic photosynthesis, (2) reductive citrate cycle in photosynthetic green sulfur bacteria and some chemolithoautotrophs, (3) 3-hydroxypropionate bi-cycle in photosynthetic green nonsulfur bacteria, two variants of 4-hydroxybutyrate pathways in Crenarchaeota called (4) hydroxypropionate-hydroxybutyrate cycle and (5) dicarboxylate-hydroxybutyrate cycle, and (6) reductive acetyl-CoA pathway in methanogenic bacteria.

Methanogenesis, CO2 => methane (module M00567, complete in this genome)
Step 1: CO2 <=> Formylmethanofuran. Formylmethanofuran + 2 Oxidized ferredoxin + H2O <=> Methanofuran + 2 Reduced ferredoxin + CO2 + 2 H+ (R03015, EC 1.2.7.12). Catalysed by formylmethanofuran dehydrogenase subunit A: fmdA (Mbur_0284); formylmethanofuran dehydrogenase subunit B: fmdB (Mbur_0281), Mbur_0336; formylmethanofuran dehydrogenase subunit C: fmdC (Mbur_0283); formylmethanofuran dehydrogenase subunit D: fmdD (Mbur_0282), Mbur_0337; 4Fe-4S ferredoxin: fmdF (Mbur_0285), Mbur_0553; 4Fe-4S ferredoxin: Mbur_0335; formylmethanofuran dehydrogenase subunit E: fmdE (Mbur_0286), Mbur_1159.
Step 2: Formylmethanofuran => 5-Formyl-5,6,7,8-tetrahydromethanopterin. Formylmethanofuran + 5,6,7,8-Tetrahydromethanopterin <=> Methanofuran + 5-Formyl-5,6,7,8-tetrahydromethanopterin (R03390, EC 2.3.1.101). Catalysed by formylmethanofuran--tetrahydromethanopterin N-formyltransferase: ftr (Mbur_1728).
Step 3: 5-Formyl-5,6,7,8-tetrahydromethanopterin <=> 5,10-Methenyltetrahydromethanopterin. 5,10-Methenyltetrahydromethanopterin + H2O <=> 5-Formyl-5,6,7,8-tetrahydromethanopterin + H+ (R03464, EC 3.5.4.27). Catalysed by methenyltetrahydromethanopterin cyclohydrolase: mch (Mbur_0653).
Step 4: 5,10-Methenyltetrahydromethanopterin => 5,10-Methylenetetrahydromethanopterin. 5,10-Methylenetetrahydromethanopterin + Coenzyme F420 + H+ <=> 5,10-Methenyltetrahydromethanopterin + Reduced coenzyme F420 (R04456, EC 1.5.98.1). Catalysed by methylenetetrahydromethanopterin dehydrogenase: mtd (Mbur_0929).
Step 5: 5,10-Methylenetetrahydromethanopterin => 5-Methyl-5,6,7,8-tetrahydromethanopterin. 5,10-Methylenetetrahydromethanopterin + Reduced coenzyme F420 <=> 5-Methyl-5,6,7,8-tetrahydromethanopterin + Coenzyme F420 (R04464, EC 1.5.98.2). Catalysed by 5,10-methylenetetrahydromethanopterin reductase: mer (Mbur_2372).
Step 6: 5-Methyl-5,6,7,8-tetrahydromethanopterin + Coenzyme M => 2-(Methylthio)ethanesulfonate. 5-Methyl-5,6,7,8-tetrahydromethanopterin + Coenzyme M + 2 Sodium cation(side 1) <=> 5,6,7,8-Tetrahydromethanopterin + 2-(Methylthio)ethanesulfonate + 2 Sodium cation(side 2) (R04347, EC 7.2.1.4). Catalysed by tetrahydromethanopterin S-methyltransferase subunit A: mtrA (Mbur_1521); tetrahydromethanopterin S-methyltransferase subunit B: mtrB (Mbur_1522); tetrahydromethanopterin S-methyltransferase subunit C: mtrC (Mbur_1523); tetrahydromethanopterin S-methyltransferase subunit D: mtrD (Mbur_1524); tetrahydromethanopterin S-methyltransferase subunit E: mtrE (Mbur_1525); tetrahydromethanopterin S-methyltransferase subunit F: mtrF (Mbur_1520); tetrahydromethanopterin S-methyltransferase subunit G: mtrG (Mbur_1519); tetrahydromethanopterin S-methyltransferase subunit H: mtrH (Mbur_1518), Mbur_2244.
Step 7: 2-(Methylthio)ethanesulfonate + Coenzyme B => Methane + Coenzyme M 7-mercaptoheptanoylthreonine-phosphate heterodisulfide. Coenzyme B + 2-(Methylthio)ethanesulfonate <=> Coenzyme M 7-mercaptoheptanoylthreonine-phosphate heterodisulfide + Methane (R04541, EC 2.8.4.1). Catalysed by methyl-coenzyme M reductase alpha subunit: mcrA (Mbur_2417); methyl-coenzyme M reductase beta subunit: mcrB (Mbur_2421); methyl-coenzyme M reductase gamma subunit: mcrG (Mbur_2418).
Step 8: Coenzyme M 7-mercaptoheptanoylthreonine-phosphate heterodisulfide => Coenzyme B + Coenzyme M. Coenzyme B + Coenzyme M + 2 Oxidized ferredoxin <=> Coenzyme M 7-mercaptoheptanoylthreonine-phosphate heterodisulfide + 2 Reduced ferredoxin + 2 H+ (R11931, EC 1.8.7.3). Catalysed by heterodisulfide reductase subunit A2: hdrA (Mbur_0552); heterodisulfide reductase subunit B2: hdrB (Mbur_1517); heterodisulfide reductase subunit C2: hdrC (Mbur_1516). Alternatively: Coenzyme M 7-mercaptoheptanoylthreonine-phosphate heterodisulfide + Dihydromethanophenazine <=> Coenzyme B + Coenzyme M + Methanophenazine (R04540, EC 1.8.98.1). Catalysed by heterodisulfide reductase subunit D: Mbur_0470, Mbur_2437; heterodisulfide reductase subunit E: Mbur_2436. Alternatively: Coenzyme B + Coenzyme M + 2 Coenzyme F420 + 2 Reduced ferredoxin + 2 H+ <=> Coenzyme M 7-mercaptoheptanoylthreonine-phosphate heterodisulfide + 2 Reduced coenzyme F420 + 2 Oxidized ferredoxin (R11928, EC 1.8.98.4). Catalysed by heterodisulfide reductase subunit A2: hdrA; heterodisulfide reductase subunit B2: hdrB; heterodisulfide reductase subunit C2: hdrC. Alternatively: Coenzyme B + Coenzyme M + 2 Reduced ferredoxin + 2 H+ <=> Coenzyme M 7-mercaptoheptanoylthreonine-phosphate heterodisulfide + 2 Oxidized ferredoxin + 2 Hydrogen (R11943, EC 1.8.98.5). Catalysed by heterodisulfide reductase subunit A2: hdrA; heterodisulfide reductase subunit B2: hdrB; heterodisulfide reductase subunit C2: hdrC. Alternatively: Coenzyme B + Coenzyme M + 2 Reduced ferredoxin + 2 CO2 + 2 H+ <=> Coenzyme M 7-mercaptoheptanoylthreonine-phosphate heterodisulfide + 2 Oxidized ferredoxin + 2 Formate (R11944, EC 1.8.98.6). Catalysed by heterodisulfide reductase subunit A2: hdrA; heterodisulfide reductase subunit B2: hdrB; heterodisulfide reductase subunit C2: hdrC.

Glycolysis (Embden-Meyerhof pathway), glucose => pyruvate (module M00001, complete in this genome)
Step 1: alpha-D-Glucose => alpha-D-Glucose 6-phosphate. alpha-D-Glucose + ADP <=> alpha-D-Glucose 6-phosphate + AMP (R09085, EC 2.7.1.147). Catalysed by ADP-dependent phosphofructokinase/glucokinase: Mbur_1338, Mbur_1339.
Step 2: alpha-D-Glucose 6-phosphate <=> D-Fructose 6-phosphate (R13199, EC 5.3.1.9). Catalysed by glucose-6-phosphate isomerase, archaeal: Mbur_1503.
Step 3: D-Fructose 6-phosphate => D-Fructose 1,6-bisphosphate. ADP + D-Fructose 6-phosphate <=> AMP + D-Fructose 1,6-bisphosphate (R05805, EC 2.7.1.146). Catalysed by ADP-dependent phosphofructokinase/glucokinase: Mbur_1338, Mbur_1339.
Step 4: D-Fructose 1,6-bisphosphate <=> Glycerone phosphate + D-Glyceraldehyde 3-phosphate (R01068, EC 4.1.2.13). Catalysed by fructose-bisphosphate aldolase, class II: Mbur_1969; fructose-bisphosphate aldolase / 2-amino-3,7-dideoxy-D-threo-hept-6-ulosonate synthase: Mbur_0917, Mbur_2001.
Step 5: Glycerone phosphate <=> D-Glyceraldehyde 3-phosphate. D-Glyceraldehyde 3-phosphate <=> Glycerone phosphate (R01015, EC 5.3.1.1). Catalysed by triosephosphate isomerase (TIM): Mbur_1995.
Step 6: D-Glyceraldehyde 3-phosphate <=> 3-Phospho-D-glyceroyl phosphate. D-Glyceraldehyde 3-phosphate + Orthophosphate + NAD+ <=> 3-Phospho-D-glyceroyl phosphate + NADH + H+ (R01061, EC 1.2.1.59). Catalysed by glyceraldehyde-3-phosphate dehydrogenase (NAD(P)+) (phosphorylating): Mbur_0851. Alternatively: D-Glyceraldehyde 3-phosphate + Orthophosphate + NADP+ <=> 3-Phospho-D-glyceroyl phosphate + NADPH + H+ (R01063, EC 1.2.1.59). Catalysed by glyceraldehyde-3-phosphate dehydrogenase (NAD(P)+) (phosphorylating): Mbur_0851.
Step 7: 3-Phospho-D-glyceroyl phosphate <=> 3-Phospho-D-glycerate. ATP + 3-Phospho-D-glycerate <=> ADP + 3-Phospho-D-glyceroyl phosphate (R01512, EC 2.7.2.3). Catalysed by phosphoglycerate kinase: Mbur_1345.
Step 8: 3-Phospho-D-glycerate <=> 2-Phospho-D-glycerate. 2-Phospho-D-glycerate <=> 3-Phospho-D-glycerate (R01518, EC 5.4.2.12). Catalysed by 2,3-bisphosphoglycerate-independent phosphoglycerate mutase: Mbur_1914; 2,3-bisphosphoglycerate-independent phosphoglycerate mutase: Mbur_1982.
Step 9: 2-Phospho-D-glycerate <=> Phosphoenolpyruvate. 2-Phospho-D-glycerate <=> Phosphoenolpyruvate + H2O (R00658, EC 4.2.1.11). Catalysed by enolase 1/2/3: Mbur_1687.
Step 10: Phosphoenolpyruvate => Pyruvate. ATP + Pyruvate <=> ADP + Phosphoenolpyruvate (R00200, EC 2.7.1.40). Catalysed by pyruvate kinase: Mbur_0469.

Methanogenesis, acetate => methane (module M00357, complete in this genome)
Step 1: Acetate <=> Acetyl phosphate. Reaction R00315. No gene is listed for this step.
Step 2: Acetyl phosphate <=> Acetyl-CoA. Reaction R00230. No gene is listed for this step.
* Alternative to steps 1-2: Acetate => Acetyl-CoA. ATP + Acetate + CoA <=> AMP + Diphosphate + Acetyl-CoA (R00235, EC 6.2.1.1). Catalysed by acetyl-CoA synthetase: Mbur_0608, Mbur_0999, Mbur_1137.
Step 3: Acetyl-CoA => 5-Methyl-5,6,7,8-tetrahydromethanopterin. Acetyl-CoA + 5,6,7,8-Tetrahydromethanopterin <=> CoA + 5-Methyl-5,6,7,8-tetrahydromethanopterin + CO (R09096). Catalysed by acetyl-CoA decarbonylase/synthase, CODH/ACS complex subunit beta: Mbur_0860; acetyl-CoA decarbonylase/synthase, CODH/ACS complex subunit delta: Mbur_0862; acetyl-CoA decarbonylase/synthase, CODH/ACS complex subunit gamma: Mbur_0863.
Step 4: 5-Methyl-5,6,7,8-tetrahydromethanopterin + Coenzyme M => 2-(Methylthio)ethanesulfonate. Reaction R04347 (mtrA, mtrB, mtrC, mtrD, mtrE, mtrF, mtrG, mtrH, Mbur_2244), as in step 6 of module M00567.
Step 5: 2-(Methylthio)ethanesulfonate + Coenzyme B => Methane + Coenzyme M 7-mercaptoheptanoylthreonine-phosphate heterodisulfide. Reaction R04541 (mcrA, mcrB, mcrG), as in step 7 of module M00567.
Step 6: Coenzyme M 7-mercaptoheptanoylthreonine-phosphate heterodisulfide => Coenzyme B + Coenzyme M. Reaction R11931 (hdrA, hdrB, hdrC), as in step 8 of module M00567. Alternatively: Reaction R04540 (Mbur_0470, Mbur_2437, Mbur_2436), as in step 8 of module M00567. Alternatively: Reaction R11928 (hdrA, hdrB, hdrC), as in step 8 of module M00567. Alternatively: Reaction R11943 (hdrA, hdrB, hdrC), as in step 8 of module M00567. Alternatively: Reaction R11944 (hdrA, hdrB, hdrC), as in step 8 of module M00567.

Methanogenesis, methylamine/dimethylamine/trimethylamine => methane (module M00563, complete in this genome)
Step 1: Methylamine => 2-(Methylthio)ethanesulfonate. Methylamine + Coenzyme M <=> Ammonia + 2-(Methylthio)ethanesulfonate (R09998, EC 2.1.1.247). Catalysed by [methyl-Co(III) methylamine-specific corrinoid protein]:coenzyme M methyltransferase: mtbA (Mbur_2082); monomethylamine corrinoid protein: mtmC (Mbur_0840), mtmC (Mbur_0847), mtbC (Mbur_0956).
Step 2: New starting compound: Dimethylamine => 2-(Methylthio)ethanesulfonate. Dimethylamine + Coenzyme M <=> 2-(Methylthio)ethanesulfonate + Methylamine (R09999, EC 2.1.1.247). Catalysed by [methyl-Co(III) methylamine-specific corrinoid protein]:coenzyme M methyltransferase: mtbA; dimethylamine corrinoid protein: mtbC (Mbur_1365), mtbC (Mbur_2288).
Step 3: New starting compound: Trimethylamine => 2-(Methylthio)ethanesulfonate. Trimethylamine + Coenzyme M <=> 2-(Methylthio)ethanesulfonate + Dimethylamine (R09124, EC 2.1.1.247, 2.1.1.250). Catalysed by [methyl-Co(III) methylamine-specific corrinoid protein]:coenzyme M methyltransferase: mtbA; trimethylamine---corrinoid protein Co-methyltransferase: Mbur_2308, mttB (Mbur_2313); trimethylamine corrinoid protein: mttC (Mbur_1368), mttC (Mbur_2310).
Step 4: 2-(Methylthio)ethanesulfonate + Coenzyme B => Methane + Coenzyme M 7-mercaptoheptanoylthreonine-phosphate heterodisulfide. Reaction R04541 (mcrA, mcrB, mcrG), as in step 7 of module M00567.
Step 5: Coenzyme M 7-mercaptoheptanoylthreonine-phosphate heterodisulfide => Coenzyme B. Reaction R11931 (hdrA, hdrB, hdrC), as in step 8 of module M00567. Alternatively: Reaction R04540 (Mbur_0470, Mbur_2437, Mbur_2436), as in step 8 of module M00567. Alternatively: Reaction R11928 (hdrA, hdrB, hdrC), as in step 8 of module M00567. Alternatively: Reaction R11943 (hdrA, hdrB, hdrC), as in step 8 of module M00567. Alternatively: Reaction R11944 (hdrA, hdrB, hdrC), as in step 8 of module M00567.

Citrate cycle, first carbon oxidation, oxaloacetate => 2-oxoglutarate (module M00010, complete in this genome)
Step 1: Oxaloacetate + Acetyl-CoA <=> Citrate. Citrate + CoA <=> Acetyl-CoA + H2O + Oxaloacetate (R00351, EC 2.3.3.3). Catalysed by citrate (Re)-synthase: Mbur_1075.
Step 2: Citrate => Isocitrate. Citrate <=> cis-Aconitate + H2O (R01325, EC 4.2.1.3). Catalysed by aconitate hydratase 2 / 2-methylisocitrate dehydratase: acnB (Mbur_0316). Then: Isocitrate <=> cis-Aconitate + H2O (R01900, EC 4.2.1.3). Catalysed by aconitate hydratase 2 / 2-methylisocitrate dehydratase: acnB. Alternatively: Citrate <=> Isocitrate (R01324, EC 4.2.1.3). Catalysed by aconitate hydratase 2 / 2-methylisocitrate dehydratase: acnB.
Step 3: Isocitrate <=> 2-Oxoglutarate. Isocitrate + NAD+ <=> 2-Oxoglutarate + CO2 + NADH + H+ (R00709, EC 1.1.1.41). Catalysed by isocitrate dehydrogenase (NAD+): Mbur_1073.

Acetyl-CoA pathway, CO2 => acetyl-CoA (module M00422, complete in this genome)
Step 1: CO2 <=> CO. CO + H2O + 2 Oxidized ferredoxin <=> CO2 + 2 Reduced ferredoxin + 2 H+ (R07157, EC 1.2.7.4). Catalysed by anaerobic carbon-monoxide dehydrogenase, CODH/ACS complex subunit alpha: Mbur_0858; anaerobic carbon-monoxide dehydrogenase, CODH/ACS complex subunit epsilon: Mbur_0859.
Step 2: CO => Acetyl-CoA. Reaction R09096 (Mbur_0860, Mbur_0862, Mbur_0863), as in step 3 of module M00357. Alternatively: Acetyl-CoA + Tetrahydrosarcinapterin <=> CoA + 5-Methyl-H4SPT + CO (R10219). Catalysed by acetyl-CoA decarbonylase/synthase, CODH/ACS complex subunit beta: Mbur_0860; acetyl-CoA decarbonylase/synthase, CODH/ACS complex subunit delta: Mbur_0862; acetyl-CoA decarbonylase/synthase, CODH/ACS complex subunit gamma: Mbur_0863.

Pentose phosphate pathway, archaea, fructose-6P => ribose-5P (module M00580, complete in this genome)
Step 1: D-Fructose 6-phosphate <=> D-arabino-Hex-3-ulose 6-phosphate. D-arabino-Hex-3-ulose 6-phosphate <=> D-Fructose 6-phosphate (R05339, EC 5.3.1.27). Catalysed by 6-phospho-3-hexuloisomerase: Mbur_1889.
Step 2: D-arabino-Hex-3-ulose 6-phosphate <=> D-Ribulose 5-phosphate. D-Ribulose 5-phosphate + Formaldehyde <=> D-arabino-Hex-3-ulose 6-phosphate (R05338, EC 4.1.2.43). Catalysed by bifunctional enzyme Fae/Hps: fae-hps (Mbur_1994).
Step 3: D-Ribulose 5-phosphate <=> D-Ribose 5-phosphate. D-Ribose 5-phosphate <=> D-Ribulose 5-phosphate (R01056, EC 5.3.1.6). Catalysed by ribose 5-phosphate isomerase A: Mbur_0773.

Cysteine biosynthesis, serine => cysteine (module M00021, complete in this genome)
Step 1: L-Serine => O-Acetyl-L-serine. L-Serine + Acetyl-CoA <=> O-Acetyl-L-serine + CoA (R00586, EC 2.3.1.30). Catalysed by serine O-acetyltransferase: Mbur_0414.
Step 2: O-Acetyl-L-serine + Hydrogen sulfide => L-Cysteine. O-Acetyl-L-serine + Hydrogen sulfide <=> L-Cysteine + Acetate (R00897, EC 2.5.1.47). Catalysed by cysteine synthase: Mbur_0413.

Reductive pentose phosphate cycle (Calvin cycle) (module M00165, partly present)
Step 1: CO2 + D-Ribulose 1,5-bisphosphate => 3-Phospho-D-glycerate. D-Ribulose 1,5-bisphosphate + CO2 + H2O <=> 2 3-Phospho-D-glycerate (R00024, EC 4.1.1.39). Catalysed by ribulose-bisphosphate carboxylase large chain: Mbur_2322.
Step 2: 3-Phospho-D-glycerate <=> 3-Phospho-D-glyceroyl phosphate. Reaction R01512 (Mbur_1345), as in step 7 of module M00001.
Step 3: 3-Phospho-D-glyceroyl phosphate <=> D-Glyceraldehyde 3-phosphate. Reaction R01061 (Mbur_0851), as in step 6 of module M00001. Alternatively: Reaction R01063 (Mbur_0851), as in step 6 of module M00001.
Step 4: D-Glyceraldehyde 3-phosphate <=> Glycerone phosphate. Reaction R01015 (Mbur_1995), as in step 5 of module M00001.
Step 5: D-Glyceraldehyde 3-phosphate + Glycerone phosphate <=> D-Fructose 1,6-bisphosphate. Reaction R01068 (Mbur_1969, Mbur_0917, Mbur_2001), as in step 4 of module M00001.
Step 6: D-Fructose 1,6-bisphosphate => D-Fructose 6-phosphate. D-Fructose 1,6-bisphosphate + H2O <=> D-Fructose 6-phosphate + Orthophosphate (R00762, EC 3.1.3.11). Catalysed by fructose-1,6-bisphosphatase II: Mbur_1354.
Step 7: D-Fructose 6-phosphate + D-Glyceraldehyde 3-phosphate <=> D-Erythrose 4-phosphate + D-Xylulose 5-phosphate. Reaction R01067. No gene is listed for this step.
Step 8: D-Erythrose 4-phosphate + Glycerone phosphate => Sedoheptulose 1,7-bisphosphate. Sedoheptulose 1,7-bisphosphate <=> Glycerone phosphate + D-Erythrose 4-phosphate (R01829, EC 4.1.2.13). Catalysed by fructose-bisphosphate aldolase, class II: Mbur_1969.
Step 9: From the product of step 7: D-Erythrose 4-phosphate + D-Fructose 6-phosphate <=> Sedoheptulose 7-phosphate + D-Glyceraldehyde 3-phosphate. Reaction R08575. No gene is listed for this step.
Step 10: From the product of step 8: Sedoheptulose 1,7-bisphosphate => Sedoheptulose 7-phosphate. Reaction R01845. No gene is listed for this step.
Step 11: Sedoheptulose 7-phosphate + D-Glyceraldehyde 3-phosphate <=> D-Ribose 5-phosphate + D-Xylulose 5-phosphate. Reaction R01641. No gene is listed for this step.
Step 12: D-Ribose 5-phosphate <=> D-Ribulose 5-phosphate. Reaction R01056 (Mbur_0773), as in step 3 of module M00580.
Step 13: From the product of step 11: D-Xylulose 5-phosphate <=> D-Ribulose 5-phosphate. Reaction R01529. No gene is listed for this step.
Step 14: D-Ribulose 5-phosphate => D-Ribulose 1,5-bisphosphate. Reaction R01523. No gene is listed for this step.

Citrate cycle (TCA cycle, Krebs cycle) (module M00009, partly present)
Step 1: Acetyl-CoA + Oxaloacetate <=> Citrate. Reaction R00351 (Mbur_1075), as in step 1 of module M00010.
Step 2: Citrate => Isocitrate. Reaction R01325 (acnB), as in step 2 of module M00010. Then: Reaction R01900 (acnB), as in step 2 of module M00010. Alternatively: Reaction R01324 (acnB), as in step 2 of module M00010.
Step 3: Isocitrate <=> 2-Oxoglutarate. Reaction R00709 (Mbur_1073), as in step 3 of module M00010.
Step 4: 2-Oxoglutarate + Enzyme N6-(lipoyl)lysine => [Dihydrolipoyllysine-residue succinyltransferase] S-succinyldihydrolipoyllysine. Reaction R00621 then R03316 or R01700. No gene is listed for this step.
Step 5: [Dihydrolipoyllysine-residue succinyltransferase] S-succinyldihydrolipoyllysine => Succinyl-CoA + Enzyme N6-(dihydrolipoyl)lysine. Reaction R02570. No gene is listed for this step.
Step 6: Enzyme N6-(dihydrolipoyl)lysine => Enzyme N6-(lipoyl)lysine. Reaction R07618. No gene is listed for this step.
* Alternative to steps 4-5: 2-Oxoglutarate <=> Succinyl-CoA. 2 Reduced ferredoxin + Succinyl-CoA + CO2 + 2 H+ <=> 2 Oxidized ferredoxin + 2-Oxoglutarate + CoA (R01197, EC 1.2.7.11, 1.2.7.3). Catalysed by 2-oxoglutarate/2-oxoacid ferredoxin oxidoreductase subunit alpha: Mbur_0890; 2-oxoglutarate/2-oxoacid ferredoxin oxidoreductase subunit beta: Mbur_0889.
Step 7: Succinyl-CoA <=> Succinate. Reaction R00405 or R00432 or R00727 or R10343. No gene is listed for this step.
Step 8: Succinate <=> Fumarate. Quinone + Succinate <=> Hydroquinone + Fumarate (R02164, EC 1.3.5.1). Catalysed by succinate dehydrogenase iron-sulfur subunit: Mbur_0094.
Step 9: Fumarate <=> (S)-Malate. (S)-Malate <=> Fumarate + H2O (R01082, EC 4.2.1.2). Catalysed by fumarate hydratase subunit alpha: Mbur_0250; fumarate hydratase subunit beta: Mbur_0251.
Step 10: (S)-Malate => Oxaloacetate. Reaction R00342 or R00361. No gene is listed for this step.

Serine biosynthesis, glycerate-3P => serine (module M00020, partly present)
Step 1: 3-Phospho-D-glycerate => 3-Phosphonooxypyruvate. 3-Phospho-D-glycerate + NAD+ <=> 3-Phosphonooxypyruvate + NADH + H+ (R01513, EC 1.1.1.95). Catalysed by D-3-phosphoglycerate dehydrogenase / 2-oxoglutarate reductase: serA (Mbur_2385).
Step 2: 3-Phosphonooxypyruvate => O-Phospho-L-serine. Reaction R04173. No gene is listed for this step.
Step 3: O-Phospho-L-serine => L-Serine. O-Phospho-L-serine + H2O <=> L-Serine + Orthophosphate (R00582, EC 3.1.3.3). Catalysed by phosphoserine phosphatase: Mbur_0935.

Further reactions
* Acetoacetyl-CoA <=> Acetyl-CoA. 2 Acetyl-CoA <=> CoA + Acetoacetyl-CoA (R00238, EC 2.3.1.9). Catalysed by acetyl-CoA C-acetyltransferase: Mbur_1933.
* Acetyl-CoA <=> Pyruvate. 2 Reduced ferredoxin + Acetyl-CoA + CO2 + 2 H+ <=> 2 Oxidized ferredoxin + Pyruvate + CoA (R01196, EC 1.2.7.1, 1.2.7.11). Catalysed by pyruvate ferredoxin oxidoreductase alpha subunit: porA (Mbur_2157); pyruvate ferredoxin oxidoreductase beta subunit: Mbur_2158; pyruvate ferredoxin oxidoreductase delta subunit: Mbur_2156; pyruvate ferredoxin oxidoreductase gamma subunit: Mbur_2155; 2-oxoglutarate/2-oxoacid ferredoxin oxidoreductase subunit alpha: Mbur_0890; 2-oxoglutarate/2-oxoacid ferredoxin oxidoreductase subunit beta: Mbur_0889.
* Pyruvate => Phosphoenolpyruvate. ATP + Pyruvate + H2O <=> AMP + Phosphoenolpyruvate + Orthophosphate (R00199, EC 2.7.9.2). Catalysed by pyruvate, water dikinase: Mbur_0799.
* Pyruvate => Phosphoenolpyruvate. ATP + Pyruvate + Orthophosphate <=> AMP + Phosphoenolpyruvate + Diphosphate (R00206, EC 2.7.9.1). Catalysed by pyruvate, orthophosphate dikinase: Mbur_0966.
* Pyruvate => Oxaloacetate. ATP + Pyruvate + HCO3- <=> ADP + Orthophosphate + Oxaloacetate (R00344, EC 6.4.1.1). Catalysed by pyruvate carboxylase subunit A: Mbur_2426; pyruvate carboxylase subunit B: Mbur_2425.
* D-Ribulose 1,5-bisphosphate => 2-Phosphoglycolate + 3-Phospho-D-glycerate. D-Ribulose 1,5-bisphosphate + Oxygen <=> 3-Phospho-D-glycerate + 2-Phosphoglycolate (R03140, EC 4.1.1.39). Catalysed by ribulose-bisphosphate carboxylase large chain: Mbur_2322.
* Hydrogen peroxide => Oxygen. 2 Hydrogen peroxide <=> Oxygen + 2 H2O (R00009, EC 1.11.1.6). Catalysed by catalase: Mbur_0523.
* Glycine => L-Serine. 5,10-Methylenetetrahydrofolate + Glycine + H2O <=> Tetrahydrofolate + L-Serine (R00945, EC 2.1.2.1). Catalysed by glycine hydroxymethyltransferase: Mbur_1813.
* 10-Formyltetrahydrofolate => 5,10-Methenyltetrahydrofolate. 5,10-Methenyltetrahydrofolate + H2O <=> 10-Formyltetrahydrofolate + H+ (R01655, EC 3.5.4.9). Catalysed by methylenetetrahydrofolate dehydrogenase (NADP+) / methenyltetrahydrofolate cyclohydrolase: folD (Mbur_1814).
* 5,10-Methenyltetrahydrofolate => 5,10-Methylenetetrahydrofolate. 5,10-Methylenetetrahydrofolate + NADP+ <=> 5,10-Methenyltetrahydrofolate + NADPH (R01220, EC 1.5.1.5). Catalysed by methylenetetrahydrofolate dehydrogenase (NADP+) / methenyltetrahydrofolate cyclohydrolase: folD.
* 5,10-Methylenetetrahydrofolate => 5-Methyltetrahydrofolate. 5-Methyltetrahydrofolate + NAD+ <=> 5,10-Methylenetetrahydrofolate + NADH + H+ (R07168, EC 1.5.1.54). Catalysed by methylenetetrahydrofolate reductase (NADH): Mbur_1847.
* 5-Methyltetrahydrofolate + CO => Acetyl-CoA + Tetrahydrofolate. Tetrahydrofolate + Acetyl-CoA <=> 5-Methyltetrahydrofolate + CoA + CO (R10243, EC 2.1.1.258, 2.3.1.169). Catalysed by acetyl-CoA decarbonylase/synthase, CODH/ACS complex subunit delta: Mbur_0862; acetyl-CoA decarbonylase/synthase, CODH/ACS complex subunit gamma: Mbur_0863.
* Methanol => 2-(Methylthio)ethanesulfonate. Methanol + Coenzyme M <=> 2-(Methylthio)ethanesulfonate + H2O (R09098, EC 2.1.1.246, 2.1.1.90). Catalysed by methanol---5-hydroxybenzimidazolylcobamide Co-methyltransferase: Mbur_0812, Mbur_0814; [methyl-Co(III) methanol/glycine betaine-specific corrinoid protein]:coenzyme M methyltransferase: mtaA (Mbur_0452), Mbur_0808, mtaA (Mbur_1005); methanol corrinoid protein: Mbur_0811, Mbur_0813.
* D-Ribose 5-phosphate <=> 5-Phospho-alpha-D-ribose 1-diphosphate. ATP + D-Ribose 5-phosphate <=> AMP + 5-Phospho-alpha-D-ribose 1-diphosphate (R01049, EC 2.7.6.1). Catalysed by ribose-phosphate pyrophosphokinase: Mbur_1877.
* 2-Oxoglutarate <=> L-Glutamate. L-Glutamate + NADP+ + H2O <=> 2-Oxoglutarate + Ammonia + NADPH + H+ (R00248, EC 1.4.1.3). Catalysed by glutamate dehydrogenase (NAD(P)+): Mbur_1973.
* (Z)-But-2-ene-1,2,3-tricarboxylate <=> (2S,3R)-3-Hydroxybutane-1,2,3-tricarboxylate. (2S,3R)-3-Hydroxybutane-1,2,3-tricarboxylate <=> (Z)-But-2-ene-1,2,3-tricarboxylate + H2O (R04425, EC 4.2.1.99). Catalysed by aconitate hydratase 2 / 2-methylisocitrate dehydratase: acnB.
* alpha-D-Glucose 6-phosphate <=> beta-D-Fructose 6-phosphate (R02740, EC 5.3.1.9). Catalysed by glucose-6-phosphate isomerase, archaeal: Mbur_1503.
* Formylmethanofuran => Formate. Formylmethanofuran + H2O <=> Formate + Methanofuran (R08060, EC 1.2.7.12). Catalysed by formylmethanofuran dehydrogenase subunit A: fmdA; formylmethanofuran dehydrogenase subunit B: fmdB, Mbur_0336; formylmethanofuran dehydrogenase subunit C: fmdC; formylmethanofuran dehydrogenase subunit D: fmdD, Mbur_0337; 4Fe-4S ferredoxin: fmdF, Mbur_0553; 4Fe-4S ferredoxin: Mbur_0335; formylmethanofuran dehydrogenase subunit E: fmdE, Mbur_1159.
* Links Coenzyme M + 5-Methyl-H4SPT and 2-(Methylthio)ethanesulfonate + Tetrahydrosarcinapterin. 5-Methyl-H4SPT + Coenzyme M + 2 Sodium cation(side 1) <=> Tetrahydrosarcinapterin + 2-(Methylthio)ethanesulfonate + 2 Sodium cation(side 2) (R12291, EC 7.2.1.4). Catalysed by tetrahydromethanopterin S-methyltransferase subunit A: mtrA; tetrahydromethanopterin S-methyltransferase subunit B: mtrB; tetrahydromethanopterin S-methyltransferase subunit C: mtrC; tetrahydromethanopterin S-methyltransferase subunit D: mtrD; tetrahydromethanopterin S-methyltransferase subunit E: mtrE; tetrahydromethanopterin S-methyltransferase subunit F: mtrF; tetrahydromethanopterin S-methyltransferase subunit G: mtrG; tetrahydromethanopterin S-methyltransferase subunit H: mtrH, Mbur_2244.
* Formaldehyde => 5,10-Methylenetetrahydromethanopterin. 5,6,7,8-Tetrahydromethanopterin + Formaldehyde <=> 5,10-Methylenetetrahydromethanopterin + H2O (R08058, EC 4.2.1.147). Catalysed by 5,6,7,8-tetrahydromethanopterin hydro-lyase: Mbur_0367; bifunctional enzyme Fae/Hps: fae-hps.

Modules complete in this genome
* Cysteine biosynthesis, serine => cysteine (M00021)
* Methanogenesis, methanol => methane (M00356)
* Methanogenesis, acetate => methane (M00357)
* Citrate cycle, first carbon oxidation, oxaloacetate => 2-oxoglutarate (M00010)
* Glycolysis, core module involving three-carbon compounds (M00002)
* PRPP biosynthesis, ribose-5P => PRPP (M00005)
* Glycolysis (Embden-Meyerhof pathway), glucose => pyruvate (M00001)
* Acetyl-CoA pathway, CO2 => acetyl-CoA (M00422)
* Methanogenesis, methylamine/dimethylamine/trimethylamine => methane (M00563)
* Methanogenesis, CO2 => methane (M00567)
* Pentose phosphate pathway, archaea, fructose-6P => ribose-5P (M00580)
* Pyruvate oxidation, pyruvate => acetyl-CoA (M00307)
